Purine catabolism in Microbacterium paraoxydans 77MFTsu3.2
Subsystem of AGORA 1.03 Microbacterium paraoxydans 77MFTsu3.2, a genome-scale metabolic model of Microbacterium paraoxydans 77MFTsu3.2. It holds 12 reactions and 11 genes.

- 5-amino-1-(5-phospho-D-ribosyl)imidazole-4-carboxylate + H+ => 5-amino-1-(5-phospho-D-ribosyl)imidazole + CO2 in the cytosol. 5aizc decarboxylase, encoded by (g.29982.CDS.3160 and g.29982.CDS.3077) or g.29982.CDS.3160 or g.29982.CDS.3077.
- Adenosine + H2O + H+ => Inosine + Ammonium in the cytosol. Adenosine Deaminase (EC 3.5.4.4), encoded by g.29982.CDS.2312 or g.29982.CDS.3485.
- Inosine + phosphate <=> Hypoxanthine + alpha-D-Ribose 1-phosphate in the cytosol. Purine-Nucleoside Phosphorylase (Inosine) (EC 2.4.2.1, 2.4.2.15), encoded by g.29982.CDS.3154.
- Deoxyinosine + phosphate <=> 2-Deoxy-D-ribose 1-phosphate + Hypoxanthine in the cytosol. Purine-Nucleoside Phosphorylase (Deoxyinosine) (EC 2.4.2.1, 2.4.2.4), encoded by g.29982.CDS.3154.
- 2-deoxyadenosine + phosphate <=> 2-Deoxy-D-ribose 1-phosphate + Adenine in the cytosol. Purine-Nucleoside Phosphorylase (Deoxyadenosine) (EC 2.4.2.1), encoded by g.29982.CDS.3154.
- Deoxyguanosine + phosphate <=> 2-Deoxy-D-ribose 1-phosphate + Guanine in the cytosol. Purine-Nucleoside Phosphorylase (Deoxyguanosine) (EC 2.4.2.1, 2.4.2.4), encoded by g.29982.CDS.3154.
- Guanine + H2O + H+ => Ammonium + Xanthine in the cytosol. Guanine Deaminase (EC 3.5.4.3), encoded by g.29982.CDS.2312 or g.29982.CDS.3485.
- Diphosphate + Xanthosine 5-phosphate <=> 5-Phospho-alpha-D-ribose 1-diphosphate + Xanthine in the cytosol. Xanthine phosphoribosyltransferase, reversible, encoded by g.29982.CDS.404 or g.29982.CDS.3273.
- Guanosine + phosphate <=> Guanine + alpha-D-Ribose 1-phosphate in the cytosol. Purine-Nucleoside Phosphorylase (Guanosine) (EC 2.4.2.1, 2.4.2.15), encoded by g.29982.CDS.3154.
- Adenosine + H2O => Adenine + D-ribose in the cytosol. adenosine hydrolase (EC 3.2.2.1, 3.2.2.7, 3.2.2.8), encoded by g.29982.CDS.3453.
- H2O + IMP => Inosine + phosphate in the cytosol. 5-Nucleotidase (IMP) (EC 3.1.3.5, 3.1.3.99), encoded by g.29982.CDS.1488 or g.29982.CDS.3100.
- H2O + Ureidoglycine <=> Ammonium + (-)-Ureidoglycolate in the cytosol. Ureidoglycine aminohydrolase, encoded by g.29982.CDS.945.

Genes: g.29982.CDS.3160, g.29982.CDS.3077, g.29982.CDS.2312, g.29982.CDS.3485, g.29982.CDS.3453, g.29982.CDS.1488, g.29982.CDS.3100, g.29982.CDS.3154, g.29982.CDS.945, g.29982.CDS.404, g.29982.CDS.3273